Transport, Outer Membrane Porin in Escherichia coli str. K-12 substr. MG1655 (part 2 of 2)
Subsystem of Model Exported from COBRA Toolbox (ankueken/concordant_complexes), a genome-scale metabolic model of Escherichia coli str. K-12 substr. MG1655. It holds 270 reactions and 7 genes.

reaction | equation | compartment | EC | gene rule | PMID
GLYC3Ptex: Glycerol-3-phosphate transport via diffusion (extracellular to periplasm) | Glycerol 3-phosphate [extracellular] ⇌ Glycerol 3-phosphate [periplasm] | several | - | phoE [b0241] or ompF [b0929] or ompN [b1377] or ompC [b2215] | -
GLYCAtex: D-glycerate transport via diffusion (extracellular to periplasm) | (R)-Glycerate [extracellular] ⇌ (R)-Glycerate [periplasm] | several | - | phoE [b0241] or ompF [b0929] or ompN [b1377] or ompC [b2215] | -
GLYCLTtex: glycolate transport via diffusion (extracellular to periplasm) | Glycolate [extracellular] ⇌ Glycolate [periplasm] | several | - | phoE [b0241] or ompF [b0929] or ompN [b1377] or ompC [b2215] | -
GLYCtex: glycerol transport via diffusion (extracellular to periplasm) | Glycerol [extracellular] ⇌ Glycerol [periplasm] | several | - | phoE [b0241] or ompF [b0929] or ompN [b1377] or ompC [b2215] | -
GLYtex: Glycine transport via diffusion (extracellular to periplasm) | Glycine [extracellular] ⇌ Glycine [periplasm] | several | - | phoE [b0241] or ompF [b0929] or ompN [b1377] or ompC [b2215] | -
GMPtex: GMP transport via diffusion (extracellular to periplasm) | GMP [extracellular] ⇌ GMP [periplasm] | several | - | ompN [b1377] or ompC [b2215] or phoE [b0241] or ompF [b0929] | -
GSNtex: guanosine transport via diffusion (extracellular to periplasm) | Guanosine [extracellular] ⇌ Guanosine [periplasm] | several | - | phoE [b0241] or ompF [b0929] or ompN [b1377] or ompC [b2215] | -
GTHOXtex: glutathione (ox) transport via diffusion (extracellular to periplasm) | Oxidized glutathione [extracellular] ⇌ Oxidized glutathione [periplasm] | several | - | phoE [b0241] or ompF [b0929] or ompN [b1377] or ompC [b2215] | -
GTHRDtex: glutathione transport via diffusion (extracellular to periplasm) | Reduced glutathione [extracellular] ⇌ Reduced glutathione [periplasm] | several | - | phoE [b0241] or ompF [b0929] or ompN [b1377] or ompC [b2215] | -
GTPtex: GTP transport via diffusion (extracellular to periplasm) | GTP [extracellular] ⇌ GTP [periplasm] | several | - | phoE [b0241] or ompF [b0929] or ompN [b1377] or ompC [b2215] | -
H2O2tex: hydrogen peroxide transport via diffusion (external) | Hydrogen peroxide [extracellular] ⇌ Hydrogen peroxide [periplasm] | several | - | phoE [b0241] or ompF [b0929] or ompN [b1377] or ompC [b2215] | -
H2Otex: H2O transport via diffusion (extracellular to periplasm) | H2O [extracellular] ⇌ H2O [periplasm] | several | - | ompA [b0957] or ompL [b3875] or ompC [b2215] or phoE [b0241] or ompG [b1319] or ompN [b1377] or ompF [b0929] (can also be spontaneous) | -
H2Stex: h2s transport via diffusion (extracellular to periplasm) | Hydrogen sulfide [extracellular] ⇌ Hydrogen sulfide [periplasm] | several | - | phoE [b0241] or ompF [b0929] or ompN [b1377] or ompC [b2215] | -
H2tex: hydrogen transport via diffusion (extracellular to periplasm) | H2 [extracellular] ⇌ H2 [periplasm] | several | - | phoE [b0241] or ompF [b0929] or ompN [b1377] or ompC [b2215] | -
HCINNMtex: 3-hydroxycinnamic acid transport via diffusion (extracellular to periplasm) | 3-hydroxycinnamic acid [extracellular] ⇌ 3-hydroxycinnamic acid [periplasm] | several | - | phoE [b0241] or ompF [b0929] or ompN [b1377] or ompC [b2215] | -
HG2tex: mercury (Hg+2) transport via diffusion (extracellular to periplasm) | Hg2+ [extracellular] ⇌ Hg2+ [periplasm] | several | - | phoE [b0241] or ompF [b0929] or ompN [b1377] or ompC [b2215] | -
HIStex: L-histidine transport via diffusion (extracellular to periplasm) | L-Histidine [extracellular] ⇌ L-Histidine [periplasm] | several | - | phoE [b0241] or ompF [b0929] or ompN [b1377] or ompC [b2215] | -
HOMtex: L-homoserine transport via diffusion (extracellular to periplasm) | L-Homoserine [extracellular] ⇌ L-Homoserine [periplasm] | several | - | phoE [b0241] or ompF [b0929] or ompN [b1377] or ompC [b2215] | -
HPPPNtex: 3-(3-hydroxyphenyl)propionate transport via diffusion (extracellular to periplasm) | 3-(3-hydroxy-phenyl)propionate [extracellular] ⇌ 3-(3-hydroxy-phenyl)propionate [periplasm] | several | - | ompF [b0929] or ompN [b1377] or ompC [b2215] or phoE [b0241] | -
HXAtex: Hexanoate transport via diffusion (extracellular to periplasm) | Hexanoate (n-C6:0) [extracellular] ⇌ Hexanoate (n-C6:0) [periplasm] | several | - | ompC [b2215] or phoE [b0241] or ompF [b0929] or ompN [b1377] | -
HYXNtex: Hypoxanthine transport via diffusion (extracellular to periplasm) | Hypoxanthine [extracellular] ⇌ Hypoxanthine [periplasm] | several | - | phoE [b0241] or ompF [b0929] or ompN [b1377] or ompC [b2215] | -
Htex: proton transport via diffusion (extracellular to periplasm) | H+ [extracellular] ⇌ H+ [periplasm] | several | - | ompF [b0929] or ompN [b1377] or ompC [b2215] or phoE [b0241] | -
IDONtex: L-idonate transport via diffusion (extracellular to periplasm) | L-Idonate [extracellular] ⇌ L-Idonate [periplasm] | several | - | phoE [b0241] or ompF [b0929] or ompN [b1377] or ompC [b2215] | -
ILEtex: L-isoleucine transport via diffusion (extracellular to periplasm) | L-Isoleucine [extracellular] ⇌ L-Isoleucine [periplasm] | several | - | phoE [b0241] or ompF [b0929] or ompN [b1377] or ompC [b2215] | -
IMPtex: IMP transport via diffusion (extracellular to periplasm) | IMP [extracellular] ⇌ IMP [periplasm] | several | - | phoE [b0241] or ompF [b0929] or ompN [b1377] or ompC [b2215] | -
INDOLEtex: Indole transport via diffusion (extracellular to periplasm) | Indole [extracellular] ⇌ Indole [periplasm] | several | - | phoE [b0241] or ompF [b0929] or ompN [b1377] or ompC [b2215] | -
INSTtex: inositol transport via diffusion (extracellular to periplasm) | myo-Inositol [extracellular] ⇌ myo-Inositol [periplasm] | several | - | phoE [b0241] or ompF [b0929] or ompN [b1377] or ompC [b2215] | -
ISETACtex: isethionate transport via diffusion (extracellular to periplasm) | Isethionic acid [extracellular] ⇌ Isethionic acid [periplasm] | several | - | phoE [b0241] or ompF [b0929] or ompN [b1377] or ompC [b2215] | -
Ktex: potassium transport via diffusion (extracellular to periplasm) | potassium [extracellular] ⇌ potassium [periplasm] | several | - | phoE [b0241] or ompF [b0929] or ompN [b1377] or ompC [b2215] | -
L-LACtex: L-lactate transport via diffusion (extracellular to periplasm) | L-Lactate [extracellular] ⇌ L-Lactate [periplasm] | several | - | ompF [b0929] or ompN [b1377] or ompC [b2215] or phoE [b0241] | -
LALADGLUtex: L-alanyl-D-glutamate transport via diffusion (extracellular to periplasm) | L-alanine-D-glutamate [extracellular] ⇌ L-alanine-D-glutamate [periplasm] | several | - | ompC [b2215] or ompN [b1377] or phoE [b0241] or ompF [b0929] | -
LALALGLUtex: L-alanyl-L-glutamate transport via diffusion (extracellular to periplasm) | L-alanine-L-glutamate [extracellular] ⇌ L-alanine-L-glutamate [periplasm] | several | - | ompC [b2215] or ompN [b1377] or phoE [b0241] or ompF [b0929] | -
LCTStex: Lactose transport via diffusion (extracellular to periplasm) | Lactose [extracellular] ⇌ Lactose [periplasm] | several | - | phoE [b0241] or ompF [b0929] or ompN [b1377] or ompC [b2215] | -
LEUtex: L-leucine transport via diffusion (extracellular to periplasm) | L-Leucine [extracellular] ⇌ L-Leucine [periplasm] | several | - | phoE [b0241] or ompF [b0929] or ompN [b1377] or ompC [b2215] | -
LIPOtex: lipoate transport via diffusion (extracellular to periplasm) | Lipoate [extracellular] ⇌ Lipoate [periplasm] | several | - | ompN [b1377] or ompC [b2215] or ompF [b0929] or phoE [b0241] | -
LYStex: L-lysine transport via diffusion (extracellular to periplasm) | L-Lysine [extracellular] ⇌ L-Lysine [periplasm] | several | - | phoE [b0241] or ompF [b0929] or ompN [b1377] or ompC [b2215] | -
LYXtex: L-Lyxose transport via diffusion (extracellular to periplasm) | L-Lyxose [extracellular] ⇌ L-Lyxose [periplasm] | several | - | phoE [b0241] or ompF [b0929] or ompN [b1377] or ompC [b2215] | -
MALDtex: D-Malate transport via diffusion (extracellular to periplasm) | D-Malate [extracellular] ⇌ D-Malate [periplasm] | several | - | ompC [b2215] or ompN [b1377] or phoE [b0241] or ompF [b0929] | -
MALtex: Malate transport via diffusion (extracellular to periplasm) | L-Malate [extracellular] ⇌ L-Malate [periplasm] | several | - | phoE [b0241] or ompF [b0929] or ompN [b1377] or ompC [b2215] | -
MAN6Ptex: Mannose 6-phosphate transport via diffusion (extracellular to periplasm) | D-Mannose 6-phosphate [extracellular] ⇌ D-Mannose 6-phosphate [periplasm] | several | - | phoE [b0241] or ompF [b0929] or ompN [b1377] or ompC [b2215] | -
MANGLYCtex: 2-O-alpha-mannosyl-D-glycerate transport via diffusion (extracellular to periplasm) | 2(alpha-D-Mannosyl)-D-glycerate [extracellular] ⇌ 2(alpha-D-Mannosyl)-D-glycerate [periplasm] | several | - | phoE [b0241] or ompF [b0929] or ompN [b1377] or ompC [b2215] | -
MANtex: D-mannose transport via diffusion (extracellular to periplasm) | D-Mannose [extracellular] ⇌ D-Mannose [periplasm] | several | - | phoE [b0241] or ompF [b0929] or ompN [b1377] or ompC [b2215] | -
MELIBtex: melibiose transport via diffusion (extracellular to periplasm) | Melibiose [extracellular] ⇌ Melibiose [periplasm] | several | - | phoE [b0241] or ompF [b0929] or ompN [b1377] or ompC [b2215] | -
MEOHtex: Methanol transport via diffusion (extracellular to periplasm) | Methanol [extracellular] ⇌ Methanol [periplasm] | several | - | ompN [b1377] or ompF [b0929] or ompC [b2215] or phoE [b0241] | -
METDtex: D-methionine transport via diffusion (extracellular to periplasm) | D-Methionine [extracellular] ⇌ D-Methionine [periplasm] | several | - | phoE [b0241] or ompF [b0929] or ompN [b1377] or ompC [b2215] | -
METSOX1tex: L-methionine S-oxide diffusion (extracellular) | L-Methionine Sulfoxide [extracellular] ⇌ L-Methionine Sulfoxide [periplasm] | several | - | phoE [b0241] or ompF [b0929] or ompN [b1377] or ompC [b2215] | -
METSOX2tex: L-methionine R-oxide diffusion (extracellular) | L-methionine-R-sulfoxide [extracellular] ⇌ L-methionine-R-sulfoxide [periplasm] | several | - | phoE [b0241] or ompF [b0929] or ompN [b1377] or ompC [b2215] | -
METtex: L-methionine transport via diffusion (extracellular to periplasm) | L-Methionine [extracellular] ⇌ L-Methionine [periplasm] | several | - | phoE [b0241] or ompF [b0929] or ompN [b1377] or ompC [b2215] | -
MG2tex: magnesium (Mg+2) transport via diffusion (extracellular to periplasm) | magnesium [extracellular] ⇌ magnesium [periplasm] | several | - | phoE [b0241] or ompF [b0929] or ompN [b1377] or ompC [b2215] | -
MINCYCtex: Minocycline transport via diffusion (extracellular to periplasm) | minocycline [extracellular] ⇌ minocycline [periplasm] | several | - | ompN [b1377] or ompC [b2215] or ompF [b0929] or phoE [b0241] | -
MMETtex: S-methyl-L-methionine transport via diffusion (extracellular to periplasm) | S-Methyl-L-methionine [extracellular] ⇌ S-Methyl-L-methionine [periplasm] | several | - | phoE [b0241] or ompF [b0929] or ompN [b1377] or ompC [b2215] | -
MNLtex: mannitol transport via diffusion (extracellular to periplasm) | D-Mannitol [extracellular] ⇌ D-Mannitol [periplasm] | several | - | phoE [b0241] or ompF [b0929] or ompN [b1377] or ompC [b2215] | -
MNtex: Manganese (Mn+2) transport via diffusion (extracellular to periplasm) | Mn2+ [extracellular] ⇌ Mn2+ [periplasm] | several | - | phoE [b0241] or ompF [b0929] or ompN [b1377] or ompC [b2215] | -
MOBDtex: molybdate transport via diffusion (extracellular to periplasm) | Molybdate [extracellular] ⇌ Molybdate [periplasm] | several | - | phoE [b0241] or ompF [b0929] or ompN [b1377] or ompC [b2215] | -
MSO3tex: methanesulfonate transport via diffusion (extracellular to periplasm) | methanesulfonate [extracellular] ⇌ methanesulfonate [periplasm] | several | - | phoE [b0241] or ompF [b0929] or ompN [b1377] or ompC [b2215] | -
N2Otex: nitrious oxide transport via diffusion (extracellular to periplasm) | Nitrous oxide [extracellular] ⇌ Nitrous oxide [periplasm] | several | - | phoE [b0241] or ompF [b0929] or ompN [b1377] or ompC [b2215] | -
NACtex: Nicotinic acid transport via diffusion (extracellular to periplasm) | Nicotinate [extracellular] ⇌ Nicotinate [periplasm] | several | - | phoE [b0241] or ompF [b0929] or ompN [b1377] or ompC [b2215] | -
NAtex: sodium transport via diffusion (extracellular to periplasm) | Sodium [extracellular] ⇌ Sodium [periplasm] | several | - | phoE [b0241] or ompF [b0929] or ompN [b1377] or ompC [b2215] | -
NH4tex: ammonia transport via diffusion (extracellular to periplasm) | Ammonium [extracellular] ⇌ Ammonium [periplasm] | several | - | phoE [b0241] or ompF [b0929] or ompN [b1377] or ompC [b2215] | -
NI2tex: nickel transport via diffusion (extracellular to periplasm) | nickel [extracellular] ⇌ nickel [periplasm] | several | - | phoE [b0241] or ompF [b0929] or ompN [b1377] or ompC [b2215] | -
NMNtex: NMN transport via diffusion (extracellular to periplasm) | NMN [extracellular] ⇌ NMN [periplasm] | several | - | phoE [b0241] or ompF [b0929] or ompN [b1377] or ompC [b2215] | -
NO2tex: nitrite transport via diffusion (extracellular to periplasm) | Nitrite [extracellular] ⇌ Nitrite [periplasm] | several | - | phoE [b0241] or ompF [b0929] or ompN [b1377] or ompC [b2215] | -
NO3tex: nitrate transport via diffusion (extracellular to periplasm) | Nitrate [extracellular] ⇌ Nitrate [periplasm] | several | - | ompN [b1377] or phoE [b0241] or ompF [b0929] or ompC [b2215] | -
NOtex: nitric oxide transport via diffusion (extracellular to periplasm) | Nitric oxide [extracellular] ⇌ Nitric oxide [periplasm] | several | - | phoE [b0241] or ompF [b0929] or ompN [b1377] or ompC [b2215] | -
O2Stex: superoxide anion transport via diffusion (extracellular to periplasm) | Superoxide anion [extracellular] ⇌ Superoxide anion [periplasm] | several | - | ompN [b1377] or ompC [b2215] or phoE [b0241] or ompF [b0929] | -
O2tex: oxygen transport via diffusion (extracellular to periplasm) | O2 [extracellular] ⇌ O2 [periplasm] | several | - | phoE [b0241] or ompF [b0929] or ompN [b1377] or ompC [b2215] | -
OCTAtex: Octanoate transport via diffusion (extracellular to periplasm) | octanoate (n-C8:0) [extracellular] ⇌ octanoate (n-C8:0) [periplasm] | several | - | phoE [b0241] or ompF [b0929] or ompN [b1377] or ompC [b2215] | -
ORNtex: ornithine transport via diffusion (extracellular to periplasm) | Ornithine [extracellular] ⇌ Ornithine [periplasm] | several | - | phoE [b0241] or ompF [b0929] or ompN [b1377] or ompC [b2215] | -
OROTtex: Orotate transport via diffusion (extracellular to periplasm) | Orotate [extracellular] ⇌ Orotate [periplasm] | several | - | ompC [b2215] or ompN [b1377] or ompF [b0929] or phoE [b0241] | -
PACALDtex: phenethylacetaldehyde transport via diffusion (extracellular to periplasm) | Phenylacetaldehyde [extracellular] ⇌ Phenylacetaldehyde [periplasm] | several | - | phoE [b0241] or ompF [b0929] or ompN [b1377] or ompC [b2215] | -
PEAMNtex: phenethylamine transport via diffusion (extracellular to periplasm) | Phenethylamine [extracellular] ⇌ Phenethylamine [periplasm] | several | - | phoE [b0241] or ompF [b0929] or ompN [b1377] or ompC [b2215] | -
PHEtex: L-phenylalanine transport via diffusion (extracellular to periplasm) | L-Phenylalanine [extracellular] ⇌ L-Phenylalanine [periplasm] | several | - | phoE [b0241] or ompF [b0929] or ompN [b1377] or ompC [b2215] | -
PItex: phosphate transport via diffusion (extracellular to periplasm) | Phosphate [extracellular] ⇌ Phosphate [periplasm] | several | - | phoE [b0241] or ompF [b0929] or ompN [b1377] or ompC [b2215] | -
PNTOtex: Pantothenate transport via diffusion (extracellular to periplasm) | (R)-Pantothenate [extracellular] ⇌ (R)-Pantothenate [periplasm] | several | - | phoE [b0241] or ompF [b0929] or ompN [b1377] or ompC [b2215] | -
PPALtex: propanal transport via diffusion (extracellular to periplasm) | Propanal [extracellular] ⇌ Propanal [periplasm] | several | - | phoE [b0241] or ompF [b0929] or ompN [b1377] or ompC [b2215] | -
PPAtex: propionate transport via diffusion | Propionate (n-C3:0) [extracellular] ⇌ Propionate (n-C3:0) [periplasm] | several | - | ompN [b1377] or ompF [b0929] or ompC [b2215] or phoE [b0241] | -
PPPNtex: 3-phenylpropionate transport via diffusion (extracellular to periplasm) | Phenylpropanoate [extracellular] ⇌ Phenylpropanoate [periplasm] | several | - | phoE [b0241] or ompF [b0929] or ompN [b1377] or ompC [b2215] | -
PPTtex: Phosphonate transport via diffusion (extracellular to periplasm) | Phosphonate [extracellular] ⇌ Phosphonate [periplasm] | several | - | phoE [b0241] or ompF [b0929] or ompN [b1377] or ompC [b2215] | -
PROGLYtex: L-Prolinylglycine transport via diffusion (extracellular to periplasm) | L-Prolinylglycine [extracellular] ⇌ L-Prolinylglycine [periplasm] | several | - | phoE [b0241] or ompF [b0929] or ompN [b1377] or ompC [b2215] | -
PROtex: L-proline transport via diffusion (extracellular to periplasm) | L-Proline [extracellular] ⇌ L-Proline [periplasm] | several | - | ompN [b1377] or ompC [b2215] or phoE [b0241] or ompF [b0929] | -
PSCLYStex: psicoselysine transporter via diffusion (extracellular) | psicoselysine [extracellular] ⇌ psicoselysine [periplasm] | several | - | ompC [b2215] or ompN [b1377] or phoE [b0241] or ompF [b0929] | -
PSERtex: phospho-L-serine transport via diffusion (extracellular to periplasm) | O-Phospho-L-serine [extracellular] ⇌ O-Phospho-L-serine [periplasm] | several | - | phoE [b0241] or ompF [b0929] or ompN [b1377] or ompC [b2215] | -
PTRCtex: putrescine transport via diffusion (extracellular to periplasm) | Putrescine [extracellular] ⇌ Putrescine [periplasm] | several | - | phoE [b0241] or ompF [b0929] or ompN [b1377] or ompC [b2215] | -
PYDAMtex: pyridoxamine transport via diffusion (extracellular) | Pyridoxamine [extracellular] ⇌ Pyridoxamine [periplasm] | several | - | ompC [b2215] or ompF [b0929] or ompN [b1377] or phoE [b0241] | -
PYDXNtex: pyridoxine transport via diffusion (extracellular) | Pyridoxine [extracellular] ⇌ Pyridoxine [periplasm] | several | - | ompC [b2215] or ompF [b0929] or ompN [b1377] or phoE [b0241] | -
PYDXtex: pyridoxal transport via diffusion (extracellular) | Pyridoxal [extracellular] ⇌ Pyridoxal [periplasm] | several | - | ompC [b2215] or ompF [b0929] or ompN [b1377] or phoE [b0241] | -
PYRtex: pyruvate transport via diffusion (extracellular to periplasm) | Pyruvate [extracellular] ⇌ Pyruvate [periplasm] | several | - | phoE [b0241] or ompF [b0929] or ompN [b1377] or ompC [b2215] | -
QUIN2tex: Quinate transport via diffusion (extracellular to periplasm) | Quinate [extracellular] ⇌ Quinate [periplasm] | several | - | ompC [b2215] or ompN [b1377] or phoE [b0241] or ompF [b0929] | -
R5Ptex: Ribose 5-phosphate transport via diffusion (extracellular to periplasm) | alpha-D-Ribose 5-phosphate [extracellular] ⇌ alpha-D-Ribose 5-phosphate [periplasm] | several | - | phoE [b0241] or ompF [b0929] or ompN [b1377] or ompC [b2215] | -
RIBtex: ribose transport via diffusion (extracellular to periplasm) | D-Ribose [extracellular] ⇌ D-Ribose [periplasm] | several | - | phoE [b0241] or ompF [b0929] or ompN [b1377] or ompC [b2215] | -
RMNtex: L-rhamnose transport via diffusion (extracellular to periplasm) | L-Rhamnose [extracellular] ⇌ L-Rhamnose [periplasm] | several | - | ompC [b2215] or phoE [b0241] or ompF [b0929] or ompN [b1377] | -
SBTtex: D-sorbitol transport via diffusion (extracellular to periplasm) | D-Sorbitol [extracellular] ⇌ D-Sorbitol [periplasm] | several | - | phoE [b0241] or ompF [b0929] or ompN [b1377] or ompC [b2215] | -
SELtex: selenate transport via diffusion (extracellular to periplasm) | Selenate [extracellular] ⇌ Selenate [periplasm] | several | - | ompN [b1377] or ompF [b0929] or ompC [b2215] or phoE [b0241] | -
SERtex: L-serine transport via diffusion (extracellular to periplasm) | L-Serine [extracellular] ⇌ L-Serine [periplasm] | several | - | phoE [b0241] or ompF [b0929] or ompN [b1377] or ompC [b2215] | -
SKMtex: shikimate transport via diffusion (extracellular to periplasm) | Shikimate [extracellular] ⇌ Shikimate [periplasm] | several | - | phoE [b0241] or ompF [b0929] or ompN [b1377] or ompC [b2215] | -
SLNTtex: selenite transport via diffusion (extracellular to periplasm) | selenite [extracellular] ⇌ selenite [periplasm] | several | - | ompN [b1377] or ompF [b0929] or ompC [b2215] or phoE [b0241] | -
SO2tex: SO2 transport via diffusion (extracellular to periplasm) | sulfur dioxide [extracellular] ⇌ sulfur dioxide [periplasm] | several | - | phoE [b0241] or ompF [b0929] or ompN [b1377] or ompC [b2215] | -
SO3tex: sulfite transport via diffusion (extracellular to periplasm) | Sulfite [extracellular] ⇌ Sulfite [periplasm] | several | - | phoE [b0241] or ompF [b0929] or ompN [b1377] or ompC [b2215] | -
SO4tex: sulfate transport via diffusion (extracellular to periplasm) | Sulfate [extracellular] ⇌ Sulfate [periplasm] | several | - | phoE [b0241] or ompF [b0929] or ompN [b1377] or ompC [b2215] | -
SPMDtex: spermidine transport via diffusion (extracellular to periplasm) | Spermidine [extracellular] ⇌ Spermidine [periplasm] | several | - | phoE [b0241] or ompF [b0929] or ompN [b1377] or ompC [b2215] | -
SUCCtex: succinate transport via diffusion (extracellular to periplasm) | Succinate [extracellular] ⇌ Succinate [periplasm] | several | - | phoE [b0241] or ompF [b0929] or ompN [b1377] or ompC [b2215] | -
SUCRtex: sucrose transport transport via diffusion (extracellular to periplasm) | Sucrose [extracellular] ⇌ Sucrose [periplasm] | several | - | phoE [b0241] or ompF [b0929] or ompN [b1377] or ompC [b2215] | -
SULFACtex: sulfoaceate transport via diffusion (extracellular to periplasm) | sulfoacetate [extracellular] ⇌ sulfoacetate [periplasm] | several | - | ompN [b1377] or ompC [b2215] or phoE [b0241] or ompF [b0929] | -
TARTRDtex: D-tartrate transport via diffusion (extracellular to periplasm) | D-tartrate [extracellular] ⇌ D-tartrate [periplasm] | several | - | ompN [b1377] or ompC [b2215] or phoE [b0241] or ompF [b0929] | -
TARTRtex: Tartrate transport via diffusion (extracellular to periplasm) | L-tartrate [extracellular] ⇌ L-tartrate [periplasm] | several | - | phoE [b0241] or ompF [b0929] or ompN [b1377] or ompC [b2215] | -
TAURtex: taurine transport via diffusion (extracellular to periplasm) | Taurine [extracellular] ⇌ Taurine [periplasm] | several | - | phoE [b0241] or ompF [b0929] or ompN [b1377] or ompC [b2215] | -
TCYNTtex: Thiocyanate transport via diffusion (extracellular to periplasm) | Thiocyanate [extracellular] ⇌ Thiocyanate [periplasm] | several | - | phoE [b0241] or ompF [b0929] or ompN [b1377] or ompC [b2215] | -
THMDtex: thymidine transport via diffusion (extracellular to periplasm) | Thymidine [extracellular] ⇌ Thymidine [periplasm] | several | - | phoE [b0241] or ompF [b0929] or ompN [b1377] or ompC [b2215] | -
THMtex: Thiamine transport via diffusion (extracellular to periplasm) | Thiamin [extracellular] ⇌ Thiamin [periplasm] | several | - | phoE [b0241] or ompF [b0929] or ompN [b1377] or ompC [b2215] | -
THRPtex: phospho-L-threonine transport via diffusion (extracellular to periplasm) | L-Threonine O-3-phosphate [extracellular] ⇌ L-Threonine O-3-phosphate [periplasm] | several | - | phoE [b0241] or ompF [b0929] or ompN [b1377] or ompC [b2215] | -
THRtex: L-threonine transport via diffusion (extracellular to periplasm) | L-Threonine [extracellular] ⇌ L-Threonine [periplasm] | several | - | phoE [b0241] or ompF [b0929] or ompN [b1377] or ompC [b2215] | -
THYMtex: thymine transport via diffusion (extracellular to periplasm) | Thymine [extracellular] ⇌ Thymine [periplasm] | several | - | ompF [b0929] or ompN [b1377] or ompC [b2215] or phoE [b0241] | -
TMAOtex: Trimethylamine N-oxide transport via diffusion (extracellular to periplasm) | Trimethylamine N-oxide [extracellular] ⇌ Trimethylamine N-oxide [periplasm] | several | - | phoE [b0241] or ompF [b0929] or ompN [b1377] or ompC [b2215] | -
TMAtex: Trimethylamine transport via diffusion (extracellular to periplasm) | trimethylamine [extracellular] ⇌ trimethylamine [periplasm] | several | - | phoE [b0241] or ompF [b0929] or ompN [b1377] or ompC [b2215] | -
TREtex: trehalose transport via diffusion (extracellular to periplasm) | Trehalose [extracellular] ⇌ Trehalose [periplasm] | several | - | phoE [b0241] or ompF [b0929] or ompN [b1377] or ompC [b2215] | -
TRPtex: L-tryptophan transport via diffusion (extracellular to periplasm) | L-Tryptophan [extracellular] ⇌ L-Tryptophan [periplasm] | several | - | phoE [b0241] or ompF [b0929] or ompN [b1377] or ompC [b2215] | -
TSULtex: thiosulfate transport via diffusion (extracellular to periplasm) | Thiosulfate [extracellular] ⇌ Thiosulfate [periplasm] | several | - | phoE [b0241] or ompF [b0929] or ompN [b1377] or ompC [b2215] | -
TTRCYCtex: Tetracycline transport via diffusion (extracellular to periplasm) | tetracycline [extracellular] ⇌ tetracycline [periplasm] | several | - | ompN [b1377] or ompC [b2215] or ompF [b0929] or phoE [b0241] | -
TUNGStex: tungstate transport via diffusion (extracellular to periplasm) | tungstate [extracellular] ⇌ tungstate [periplasm] | several | - | ompC [b2215] or ompN [b1377] or phoE [b0241] or ompF [b0929] | -
TYMtex: tyramine transport via diffusion (extracellular to periplasm) | Tyramine [extracellular] ⇌ Tyramine [periplasm] | several | - | phoE [b0241] or ompF [b0929] or ompN [b1377] or ompC [b2215] | -
TYRPtex: phopho-L-tyrosine transport via diffusion (extracellular to periplasm) | Phosphotyrosine [extracellular] ⇌ Phosphotyrosine [periplasm] | several | - | ompC [b2215] or phoE [b0241] or ompF [b0929] or ompN [b1377] | -
TYRtex: L-tyrosine transport via diffusion (extracellular to periplasm) | L-Tyrosine [extracellular] ⇌ L-Tyrosine [periplasm] | several | - | phoE [b0241] or ompF [b0929] or ompN [b1377] or ompC [b2215] | -
UACGAMtex: UDP-N-acetyl-D-glucosamine transport via diffusion (extracellular to periplasm) | UDP-N-acetyl-D-glucosamine [extracellular] ⇌ UDP-N-acetyl-D-glucosamine [periplasm] | several | - | phoE [b0241] or ompF [b0929] or ompN [b1377] or ompC [b2215] | -
UDPACGALtex: UDP-N-acetyl-D-galactosamine transport via diffusion (extracellular to periplasm) | UDP-N-acetyl-D-galactosamine [extracellular] ⇌ UDP-N-acetyl-D-galactosamine [periplasm] | several | - | phoE [b0241] or ompF [b0929] or ompN [b1377] or ompC [b2215] | -
UDPGALtex: UDPgalactose transport via diffusion (extracellular to periplasm) | UDPgalactose [extracellular] ⇌ UDPgalactose [periplasm] | several | - | phoE [b0241] or ompF [b0929] or ompN [b1377] or ompC [b2215] | -
UDPGLCURtex: UDP-D-glucuronate transport via diffusion (extracellular to periplasm) | UDP-D-glucuronate [extracellular] ⇌ UDP-D-glucuronate [periplasm] | several | - | phoE [b0241] or ompF [b0929] or ompN [b1377] or ompC [b2215] | -
UDPGtex: UDPglucose transport via diffusion (extracellular to periplasm) | UDPglucose [extracellular] ⇌ UDPglucose [periplasm] | several | - | phoE [b0241] or ompF [b0929] or ompN [b1377] or ompC [b2215] | -
UMPtex: UMP transport via diffusion (extracellular to periplasm) | UMP [extracellular] ⇌ UMP [periplasm] | several | - | ompF [b0929] or ompN [b1377] or ompC [b2215] or phoE [b0241] | -
URAtex: uracil transport via diffusion (extracellular to periplasm) | Uracil [extracellular] ⇌ Uracil [periplasm] | several | - | phoE [b0241] or ompF [b0929] or ompN [b1377] or ompC [b2215] | -
UREAtex: Urea transport via diffusion (extracellular to periplasm) | Urea [extracellular] ⇌ Urea [periplasm] | several | - | phoE [b0241] or ompF [b0929] or ompN [b1377] or ompC [b2215] | -
VALtex: L-valine transport via diffusion (extracellular to periplasm) | L-Valine [extracellular] ⇌ L-Valine [periplasm] | several | - | phoE [b0241] or ompF [b0929] or ompN [b1377] or ompC [b2215] | -
XANtex: xanthine transport via diffusion (extracellular to periplasm) | Xanthine [extracellular] ⇌ Xanthine [periplasm] | several | - | phoE [b0241] or ompF [b0929] or ompN [b1377] or ompC [b2215] | -
XMPtex: XMP transport via diffusion (extracellular to periplasm) | Xanthosine 5'-phosphate [extracellular] ⇌ Xanthosine 5'-phosphate [periplasm] | several | - | phoE [b0241] or ompF [b0929] or ompN [b1377] or ompC [b2215] | -
XTSNtex: xanthosine transport via diffusion (extracellular to periplasm) | Xanthosine [extracellular] ⇌ Xanthosine [periplasm] | several | - | phoE [b0241] or ompF [b0929] or ompN [b1377] or ompC [b2215] | -
XYLUtex: L-xylulose transport via diffusion (extracellular to periplasm) | L-Xylulose [extracellular] ⇌ L-Xylulose [periplasm] | several | - | phoE [b0241] or ompF [b0929] or ompN [b1377] or ompC [b2215] | -
XYLtex: D-xylose transport via diffusion (extracellular to periplasm) | D-Xylose [extracellular] ⇌ D-Xylose [periplasm] | several | - | phoE [b0241] or ompF [b0929] or ompN [b1377] or ompC [b2215] | -
Zn2tex: zinc (Zn+2) transport via diffusion (extracellular to periplasm) | Zinc [extracellular] ⇌ Zinc [periplasm] | several | - | phoE [b0241] or ompF [b0929] or ompN [b1377] or ompC [b2215] | -